Gut microbiome atlas model msp_0019: Phenylalanine, tyrosine and tryptophan biosynthesis
Organism: Bacteroides faecis (metagenomic species pangenome msp_0019)
18 reactions.
The model file names no subsystems; reactions are grouped by the subsystem or pathway that their identifiers have in BiGG, VMH, KEGG or MetaCyc, so a group may be only a fragment of its pathway.

1. L-Serine hydro-lyase (adding indoleglycerol-phosphate), EC 4.2.1.20
   L-Serine + indol -> H2O + L-Tryptophan  (cytosol)

2. L-Arogenate hydro-lyase (decarboxylating), EC 4.2.1.51, 4.2.1.91
   H+ + Pretyrosine -> H2O + CO2 + L-Phenylalanine  (cytosol)

3. Phosphoenolpyruvate:D-erythrose-4-phosphate, EC 2.5.1.54, 4.1.2.15
   H2O + Phosphoenolpyruvate + D-Erythrose4-phosphate -> Phosphate + H+ + DAHP  (cytosol)

4. 2-Dehydro-3-deoxy-D-arabino-heptonate 7-phosphate phosphate-lyase, EC 4.2.3.4, 4.6.1.3
   DAHP -> Phosphate + H+ + 5-Dehydroquinate  (cytosol)

5. 3-Dehydroquinate hydro-lyase, EC 4.2.1.10
   5-Dehydroquinate -> H2O + 3-Dehydroshikimate  (cytosol)

6. Shikimate:NADP+ 5-oxidoreductase, EC 1.1.1.25, 1.1.1.282
   NADP + Shikimate <-> NADPH + H+ + 3-Dehydroshikimate  (cytosol)

7. (1S,2R)-1-C-(indol-3-yl)glycerol 3-phosphate, EC 4.1.2.8, 4.2.1.20
   Glyceraldehyde3-phosphate + indol -> Indoleglycerol phosphate  (cytosol)

8. ATP:shikimate 3-phosphotransferase, EC 2.7.1.71
   ATP + Shikimate -> ADP + 3-phosphoshikimate  (cytosol)

9. Phosphoenolpyruvate:3-phosphoshikimate, EC 2.5.1.19
   Phosphoenolpyruvate + 3-phosphoshikimate <-> Phosphate + H+ + 5-O--1-Carboxyvinyl-3-phosphoshikimate  (cytosol)

10. 5-O-(1-Carboxyvinyl)-3-phosphoshikimate phosphate-lyase, EC 4.2.3.5
   5-O--1-Carboxyvinyl-3-phosphoshikimate -> Phosphate + H+ + Chorismate  (cytosol)

11. Chorismate pyruvate-lyase (amino-accepting), EC 4.1.3.27
   NH3 + Chorismate -> H2O + Pyruvate + H+ + Anthranilate  (cytosol)

12. N-(5-Phospho-D-ribosyl)anthranilate:pyrophosphate, EC 2.4.2.18
   Anthranilate + PRPP -> PPi + N-5-phosphoribosyl-anthranilate  (cytosol)

13. N-(5-Phospho-beta-D-ribosyl)anthranilate ketol-isomerase, EC 5.3.1.24
   N-5-phosphoribosyl-anthranilate <-> 1-(2-carboxyphenylamino)-1-deoxyribulose 5-phosphate  (cytosol)

14. 1-(2-Carboxyphenylamino)-1-deoxy-D-ribulose-5-phosphate, EC 4.1.1.48
   H+ + 1-(2-carboxyphenylamino)-1-deoxyribulose 5-phosphate -> H2O + CO2 + Indoleglycerol phosphate  (cytosol)

15. Chorismate pyruvate-lyase (amino-accepting), EC 4.1.3.27
   L-Glutamine + Chorismate -> Pyruvate + L-Glutamate + H+ + Anthranilate  (cytosol)

16. Chorismate pyruvatemutase, EC 5.4.99.5
   Chorismate -> Prephenate  (cytosol)

17. Prephenate hydro-lyase (decarboxylating), EC 4.2.1.51, 4.2.1.91
   H+ + Prephenate -> H2O + CO2 + Phenylpyruvate  (cytosol)

18. Prephenate:NAD+ oxidoreductase(decarboxylating), EC 1.3.1.12, 1.3.1.43, 1.3.1.52
   NAD + Prephenate -> NADH + CO2 + p-hydroxyphenylpyruvate  (cytosol)